EcuniculiEcunIII-L (maureencarey/paradigm), a genome-scale metabolic model of an organism or community that the file does not name: subsystems with one or two reactions
The model file names no subsystems; reactions are grouped by the subsystem or pathway that their identifiers have in BiGG, VMH, KEGG or MetaCyc, so a group may be only a fragment of its pathway.

Lipopolysaccharide Biosynthesis / Recycling
- ATP + D-Glycero-D-manno-heptose 1-phosphate + H+ → ADP-D-glycero-D-manno-heptose + Diphosphate in the cytosol. D-glycero-D-manno-hepose 1-phosphate adenyltransferase (EC 2.7.7.70), encoded by M970_110860-t41_1-p1.
- ATP + D-Glycero-D-manno-heptose 7-phosphate → ADP + D-Glycero-D-manno-heptose 1,7-bisphosphate + H+ in the cytosol. D-glycero-D-manno-heptose 7-phosphate kinase, encoded by M970_110860-t41_1-p1.

Biomass and maintenance functions
- ATP + H2O → ADP + H+ + Phosphate in the cytosol. Nucleoside-triphosphatase (ATP) (EC 3.6.4.11, 3.6.3.27, 3.6.4.2, 3.6.3.15, 3.6.4.4, 3.6.3.12, 3.6.3.20, 3.6.4.9, 3.6.3.25, 3.6.3.28, 3.6.3.22, 3.6.3.5, 3.6.3.37, 3.6.3.50, 3.6.3.51, 3.6.3.6, 3.6.3.7, 3.6.4.12, 3.6.3.46, 3.6.4.3, 3.6.4.6, 3.6.3.1, 3.6.3.9, 3.6.3.19, 3.6.3.39, 3.6.3.54, 3.6.4.10, 3.6.1.3, 3.6.4.8, 3.6.3.38, 3.6.3.26, 3.6.3.3, 3.6.3.2, 3.6.3.23, 3.6.3.21, 3.6.3.29, 3.6.3.42, 3.6.3.17, 3.6.3.40, 3.6.3.32, 3.6.3.43, 3.6.3.47, 3.6.3.30, 3.6.3.31, 3.6.3.44, 3.6.3.4, 3.6.1.8, 3.6.3.48, 3.6.3.53, 3.6.4.1, 3.6.3.8, 3.6.4.5, 3.6.3.18, 3.6.3.24, 3.6.1.5, 3.6.3.36, 3.6.3.14, 3.6.3.34, 3.6.3.41, 3.6.3.35, 3.6.4.7, 3.6.3.33, 3.6.3.52, 3.6.4.13, 3.6.3.10, 3.6.3.11, 3.6.3.16, 3.6.1.15, 3.6.3.49), encoded by M970_011090-t41_1-p1 or M970_030460-t41_1-p1 or M970_110520-t41_1-p1.
- ATP + H2O → ADP + H+ + Phosphate in the cytosol. ATP maintenance requirement (EC 3.6.4.11, 3.6.3.27, 3.6.4.2, 3.6.3.15, 3.6.4.4, 3.6.3.12, 3.6.3.20, 3.6.4.9, 3.6.3.25, 3.6.3.28, 3.6.3.22, 3.6.3.5, 3.6.3.37, 3.6.3.50, 3.6.3.51, 3.6.3.6, 3.6.3.7, 3.6.4.12, 3.6.3.46, 3.6.4.3, 3.6.4.6, 3.6.3.1, 3.6.3.9, 3.6.3.19, 3.6.3.39, 3.6.3.54, 3.6.4.10, 3.6.1.3, 3.6.4.8, 3.6.3.38, 3.6.3.26, 3.6.3.3, 3.6.3.2, 3.6.3.23, 3.6.3.21, 3.6.3.29, 3.6.3.42, 3.6.3.17, 3.6.3.40, 3.6.3.32, 3.6.3.43, 3.6.3.47, 3.6.3.30, 3.6.3.31, 3.6.3.44, 3.6.3.4, 3.6.1.8, 3.6.3.48, 3.6.3.53, 3.6.4.1, 3.6.3.8, 3.6.4.5, 3.6.3.18, 3.6.3.24, 3.6.1.5, 3.6.3.36, 3.6.3.14, 3.6.3.34, 3.6.3.41, 3.6.3.35, 3.6.4.7, 3.6.3.33, 3.6.3.52, 3.6.4.13, 3.6.3.10, 3.6.3.11, 3.6.3.16, 3.6.1.15, 3.6.3.49), no gene assigned.

Folate Metabolism
- H2O + 5,10-Methenyltetrahydrofolate → 5-Formyltetrahydrofolate + H+ in the cytosol. Tetrahydrofolate aminomethyltransferase (EC 2.1.2.10), encoded by M970_010010-t41_1-p1.
- Folate + NADPH → 7,8-Dihydrofolate + NADP+ in the cytosol. Folate reductase (EC 1.5.1.3), encoded by M970_080040-t41_1-p1.

Aminosugars metabolism
- Acetyl-CoA + D-Glucosamine 6-phosphate → N-Acetyl-D-glucosamine 6-phosphate + CoA + H+ in the cytosol. N acetylglucosamine 6 phosphate synthase (EC 2.3.1.4), encoded by M970_071740-t41_1-p1.
- N-Acetyl-D-glucosamine 6-phosphate → N-Acetyl-D-glucosamine 1-phosphate in the cytosol. Phosphoacetylglucosamine mutase (EC 5.4.2.3), encoded by M970_010480-t41_1-p1.

Glutamate metabolism
- N-Acetyl-D-glucosamine 1-phosphate + H+ + UTP → Diphosphate + UDP-N-acetyl-D-galactosamine in the cytosol. UDP N acetylglucosamine diphosphorylase (EC 2.7.7.23), encoded by M970_111780-t41_1-p1.
- UDP-N-acetyl-D-galactosamine → Chitin monomer + H+ + UDP in the cytosol. Chitin synthase, encoded by M970_011250-t41_1-p1.

Sterol Biosynthesis
- CoA + R Mevalonate + 2 NADP+ → 2 H+ + Hydroxymethylglutaryl CoA + 2 NADPH in the cytosol. Hydroxymethylglutaryl CoA reductase (EC 1.1.1.34), encoded by M970_101670-t41_1-p1.
- R 5 Diphosphomevalonate + ATP → ADP + CO2 + Isopentenyl diphosphate + Phosphate in the cytosol. Diphosphomevalonate decarboxylase (EC 4.1.1.33), encoded by M970_060440-t41_1-p1.

Teichoic acid biosynthesis
- CTP + Glycerol 3-phosphate + H+ → CDPglycerol + Diphosphate in the cytosol. Glycerol-3-phosphate cytidylyltransferase (EC 2.7.7.39), encoded by M970_101540-t41_1-p1 or M970_110860-t41_1-p1.

iron metabolism
- Iron [extracellular space] → Iron [periplasm]. Iron transporter, encoded by M970_030150-t41_1-p1.

Gluconeogenesis
- H+ + Lipoamide + Pyruvate → S-Acetyldihydrolipoamide + CO2 in the cytosol. Pyruvate dehydrogenase (lipoamide) (EC 1.2.4.1), encoded by M970_041110-t41_1-p1.

ATP-driven transport
- L-Arginine [extracellular space] + ATP [cytosol] + H2O [cytosol] → ADP [cytosol] + L-Arginine [cytosol] + H+ [cytosol] + Phosphate [cytosol]. L-arginine transport via ABC system (EC 3.6.3.21), encoded by M970_101460-t41_1-p1.
- ATP [cytosol] + H2O [cytosol] + L-Lysine [extracellular space] → ADP [cytosol] + H+ [cytosol] + L-Lysine [cytosol] + Phosphate [cytosol]. L-lysine transport via ABC system (EC 3.6.3.21), no gene assigned.

Glutathione metabolism
- Reduced glutathione + H2O → Cys Gly + L-Glutamate in the cytosol. Glutathione hydralase (periplasmic) (EC 3.4.19.13), encoded by M970_051240-t41_1-p1.
- 2 Reduced glutathione + Hydrogen peroxide → Oxidized glutathione + 2 H2O in the cytosol. Glutathione peridoxase (EC 1.11.1.9), encoded by M970_020380-t41_1-p1.

N-Glycan biosynthesis
- Farnesyl diphosphate + Isopentenyl diphosphate → Diphosphate + Trans,trans,cis-Geranylgeranyl diphosphate in the cytosol. Trans,trans,cis-geranylgeranyl diphosphate synthase (EC 2.5.1.-), encoded by M970_091910-t41_1-p1.
- Dolichol phosphate C15H27O4P + GDP-D-mannose → Dolichyl phosphate D mannose + GDP in the cytosol. Dolichyl-phosphate beta-D-mannosyltransferase, encoded by M970_041010-t41_1-p1.

Drug metabolism - other enzymes
- Oxidized flavoprotein (cytochrome P-450) + H+ + NADPH → Reduced flavoprotein (cytochrome P-450) + NADP+ in the cytosol. Cytochrome P-450 reductase, cytosol (EC 1.6.2.4), encoded by M970_050170-t41_1-p1.

Fatty Acid Degradation
- ATP + CoA + Octadecanoate (n-C18:0) → AMP + Diphosphate + Stearyl CoA n C180CoA in the cytosol. Fatty acid  CoA ligase  octadecanoate (EC 6.2.1.3), encoded by M970_100810-t41_1-p1.
- ATP + CoA + Tetradecanoate (n-C14:0) → AMP + Diphosphate + Tetradecanoyl-CoA (n-C14:0CoA) in the cytosol. Fatty acid  CoA ligase  tetradecanoate, encoded by M970_100810-t41_1-p1 or M970_100830-t41_1-p1.

Benzoate degradation
- CoA + 3-Oxoadipyl-CoA → Acetyl-CoA + Succinyl-CoA in the cytosol. 3-oxoadipyl-CoA thiolase (EC 2.3.1.174, 2.3.1.16), encoded by M970_060880-t41_1-p1.

Pyruvate metabolism
- Acetate + ATP + CoA → Acetyl-CoA + AMP + Diphosphate in the cytosol. Acetyl-CoA synthetase (EC 6.2.1.1), encoded by M970_050250-t41_1-p1.
- 2 Ferricytochrome c + L-Lactate → 2 Ferrocytochrome c C42H53FeN8O6S2 + Pyruvate in the cytosol. L LACD, no gene assigned.

Alanine and Aspartate Metabolism
- L-Aspartate + ATP + L-Glutamine + H2O → AMP + L-Asparagine + L-Glutamate + H+ + Diphosphate in the cytosol. Asparagine synthase (glutamine-hydrolysing) (EC 6.3.5.4), encoded by M970_040770-t41_1-p1.

ROS Detoxification
- 2 H+ + 2 Superoxide anion → Hydrogen peroxide + O2 in the cytosol. Superoxide dismutase (EC 1.15.1.1), encoded by M970_111070-t41_1-p1.

Cofactor and Prosthetic Group Metabolism
- Hydrogen peroxide + Reduced thioredoxin → 2 H2O + Oxidized thioredoxin in the cytosol. Hydrogen peroxide reductase (thioredoxin) (EC 1.11.1.16), encoded by M970_031130-t41_1-p1.

Pentose and glucuronate interconversions
- L-Arabinose + H+ + NADPH → L Arabinitol + NADP+ in the cytosol. Arabinose reductase (EC 1.1.1.2, 1.1.1.21), encoded by M970_010810-t41_1-p1.

Riboflavin metabolism
- 2 5 diamino 6 ribitylamino 4 3H pyrimidinone 5 phosphate + H2O + H+ → 5-Amino-6-(5'-phosphoribitylamino)uracil + Ammonium in the cytosol. 2 5 diamino 6 ribitylamino 4 3H  pyrimidinone 5  phosphate deaminase, encoded by M970_050660-t41_1-p1.

Fatty acid biosynthesis
- ATP + CoA + Octadecadienoate n C182 → AMP + Octadecynoyl CoA n C182CoA + Diphosphate in the cytosol. Fatty acid  CoA ligase  octadecynoate, encoded by M970_100810-t41_1-p1 or M970_100830-t41_1-p1.

Cholesterol metabolism
- Farnesyl diphosphate + Isopentenyl diphosphate → Geranylgeranyl diphosphate + Diphosphate in the cytosol. Farnesyltranstransferase (EC 2.5.1.29), encoded by M970_091910-t41_1-p1.
- CoA + H+ + Hydroxymethylglutaryl CoA → Acetoacetyl-CoA + Acetyl-CoA + H2O in the cytosol. Hydroxymethylglutaryl CoA synthase (EC 2.3.3.10), encoded by M970_100420-t41_1-p1.

Xylose Metabolism
- H+ + NADPH + D-Xylose → NADP+ + Xylitol in the cytosol. Xylose reductase (EC 1.1.1.21, 1.1.1.307), encoded by M970_010810-t41_1-p1.

Amino sugar and nucleotide sugar metabolism
- Beta-D-Fructose 6-phosphate + L-Glutamine → D-Glucosamine 6-phosphate + L-Glutamate in the cytosol. L-glutamine:D-fructose-6-phosphate isomerase (deaminating) (EC 2.6.1.16), encoded by M970_071250-t41_1-p1.

Phosphate and sulfur
- 3 H2O + Hydrogen sulfide + 3 NADP+ → 4 H+ + 3 NADPH + Sulfite in the cytosol. Sulfite reductase  NADPH2 (EC 1.8.1.2), encoded by M970_050170-t41_1-p1.

Threonine and Lysine Metabolism
- L-Allo-threonine + NADP+ → L-2-Amino-3-oxobutanoate + H+ + NADPH in the cytosol. L-allo-threonine dehydrogenase (EC 1.1.1.381), encoded by M970_081190-t41_1-p1.

Complex Alcohol Metabolism
- 2 methylbutyraldehyde + H+ + NADPH → 2 methyl 1 butanol + NADP+ in the cytosol. Aldehyde dehydrogenase  2 methylbutanol  NADP (EC 1.1.1.2, 1.1.1.21), encoded by M970_010810-t41_1-p1.

Methionine Metabolism
- S-Adenosyl-L-methionine + 2 3 Carboxy 3 aminopropyl L histidine → S-Adenosyl-L-homocysteine + 2 3 Carboxy 3 methylammonio propyl L histidine + H+ in the cytosol. Diphthine synthase (EC 2.1.1.98), encoded by M970_111430-t41_1-p1.
- Hydrogen sulfide + O-Succinyl-L-homoserine → L-Homocysteine + Succinate in the cytosol. O succinylhomoserine lyase  H2S (EC 2.5.1.-, 2.5.1.48), no gene assigned.

Other Amino Acid Metabolism
- Glycylpeptide + Tetradecanoyl-CoA (n-C14:0CoA) → CoA + N Tetradecanoylglycylpeptide in the cytosol. Glycylpeptide N tetradecanoyltransferase (EC 2.3.1.97), encoded by M970_031290-t41_1-p1.
- L-Alanine + Reduced glutathione → Cys Gly + 5 L Glutamyl L alanine in the cytosol. G glutamyltransferase (EC 2.3.2.2), encoded by M970_051240-t41_1-p1.

Purine metabolism
- ATP + IDP → ADP + ITP in the cytosol. Nucleoside diphosphate kinase  ATPIDP (EC 2.7.4.6), encoded by M970_061520-t41_1-p1.

Phospholipid Metabolism
- H2O + 0.005 Phosphatidylcholine yeast specific → 0.02 Decanoate (n-C10:0) + 0.06 Dodecanoate (n-C12:0) + 0.5 Sn-Glycero-3-phosphocholine + H+ + 0.27 Hexadecanoate (n-C16:0) + 0.17 Hexadecenoate (n-C16:1) + 0.05 Octadecanoate (n-C18:0) + 0.24 Octadecenoate (n-C18:1) + 0.09 Octadecadienoate n C182 + 0.1 Tetradecanoate (n-C14:0) in the cytosol. Phospholipase B  phosphatidylcholine   yeast specific, encoded by M970_050020-t41_1-p1.
- H2O + 0.01 Phosphatidylcholine yeast specific → Choline + H+ + 0.01 Phosphatidate yeast specific in the cytosol. Phospholipase D  yeast specific, encoded by M970_111170-t41_1-p1.

Transport, Golgi Apparatus
- UDPgalactose [cytosol] → UDPgalactose [compartment g]. UDPgalactose transport  Golgi apparatus, encoded by M970_040490-t41_1-p1.

Polyprenyl Metabolism
- All trans Decaprenyl diphosphate + Isopentenyl diphosphate → Diphosphate + Undecaprenyl diphosphate in the cytosol. Undecaprenyl-diphosphate synthase, encoded by M970_091910-t41_1-p1.
- (E,E,E,E,E,E,E,Z,Z) Decaprenyl diphosphate + Isopentenyl diphosphate → Diphosphate + Undecaprenyl diphosphate in the cytosol. UDPDPS2, encoded by M970_091910-t41_1-p1.

Quinone Biosynthesis
- 4-Hydroxybenzoate + All-trans-Octaprenyl diphosphate (5 repeating units) → 3 Hexaprenyl 4 hydroxybenzoate + Diphosphate in the cytosol. HBZOPT6, encoded by M970_081340-t41_1-p1.

Glycine, serine and threonine metabolism
- 2-Oxobutanoate + CoA + NAD+ → CO2 + NADH + Propanoyl-CoA in the cytosol. 2-Oxobutanoate dehydrogenase, cytosolic, encoded by M970_091070-t41_1-p1.

Nitrite metabolism
- Nitrate + Reduced thioredoxin → H2O + Nitrite + Oxidized thioredoxin in the cytosol. NTRARz, encoded by M970_031130-t41_1-p1.

One carbon pool by folate
- Folate + H+ + NADPH → 7,8-Dihydrofolate + NADP+ in the cytosol. Folate reductase (EC 1.5.1.3), encoded by M970_080050-t41_1-p1.
- 7,8-Dihydrofolate + H+ + NADH → NAD+ + 5,6,7,8-Tetrahydrofolate in the cytosol. Dihydrofolate reductase (NAD+) (EC 1.5.1.3), encoded by M970_080050-t41_1-p1.

Arginine and proline metabolism
- H2O + L-Prolinylglycine → Glycine + L-Proline in the cytosol. Aminopeptidase (pro-gly), encoded by M970_101720-t41_1-p1.

Anaplerotic Reactions
- H2O + Diphosphate → H+ + 2 Phosphate in the cytosol. Inorganic diphosphatase (EC 3.6.1.1), encoded by M970_100240-t41_1-p1.

Translation
- 2 H+ + Alpha-D-Ribose 5-phosphate + Uracil → H2O + Pseudouridine 5 phosphate C9H11N2O9P in the cytosol. Pseudouridylate synthase, encoded by M970_050660-t41_1-p1.

Central Metabolism
- FAD + Glycerol 3-phosphate → Dihydroxyacetone phosphate + FADH2 in the cytosol. Glycerol-3-phosphate dehydrogenase (FAD) (EC 1.1.99.5, 1.1.5.3), encoded by M970_100790-t41_1-p1.

Aromatic Compound degradation
- 3-Oxopimeloyl-CoA + CoA → Acetyl-CoA + Glutaryl-CoA mitochondria + 5 H+ in the cytosol. Oxopimelylcoa:glutarylcoa acyltransferase (EC 2.3.1.16), encoded by M970_060880-t41_1-p1.

Alternate Carbon, Butanediol Metabolism
- R Acetoin + CoA + NAD+ → Acetaldehyde + Acetyl-CoA + H+ + NADH in the cytosol. Acetoin dehydrogenase, encoded by M970_031310-t41_1-p1 or M970_091070-t41_1-p1.

Amino acids and related molecules
- Reduced glutathione + H2O → Cys Gly + L-Glutamate in the extracellular space. Gamma glutamyltransferase (EC 3.4.19.13), encoded by M970_051240-t41_1-p1.

Redox Metabolism
- 2 H+ [cytosol] + Menaquinol 8 [cytosol] + 0.5 O2 [cytosol] → H2O [cytosol] + 2 H+ [extracellular space] + Menaquinone 8 [cytosol]. CYTBD2, no gene assigned.

Glycolysis/Gluconeogensis/Butanoate metabolism
- H+ + Pyruvate + Thiamine diphosphate → 2-(alpha-Hydroxyethyl)thiamine diphosphate + CO2 in the cytosol. Acetolactate synthase (step 1), no gene assigned.

Selenoamino acid metabolism
- 6 Reduced ferredoxin + Selenite → 6 Oxidized ferredoxin + 3 H2O + 6 H+ + Selenide in the cytosol. Selenite:ferredoxin oxidoreductase, cytosol (EC 1.8.7.1), no gene assigned.

ORN transport
- ATP [cytosol] + H2O [cytosol] + Ornithine [extracellular space] → ADP [cytosol] + H+ [cytosol] + Ornithine [cytosol] + Phosphate [cytosol]. Ornithine transport via ABC system (EC 3.6.3.21), no gene assigned.

Phosphoglycerolipid metabolism
- CTP + H+ + 1-(9Z)-octadecenoyl,2-hexadecanoyl-sn-glycerol 3-phosphate → CDP-1-(11Z)-octadecenoyl,2-hexadecanoyl-sn-glycerol + Diphosphate in the cytosol. CDP-diacylglycerol synthase (18:1(9Z)/16:0), no gene assigned.

Pyruvate metabolism;Glyoxylate metabolism
- 2 Reduced ferredoxin → 2 Oxidized ferredoxin + Hydrogen + 2 H+ in the cytosol. (FeFe)-hydrogenase, cytoplasm (EC 1.12.7.2, 1.12.99.-), no gene assigned.